One subsystem of Escherichia_albertii_Metacyc (JunGeng/Microbiota-D3), a genome-scale metabolic model of Escherichia albertii: 3 reactions and 3 genes.

- GTP + H2O => 7,8-dihydroneopterin 3'-triphosphate + formate + H+ in the system. GTP cyclohydrolase;GTP cyclohydrolase I (EC 3.5.4.16), encoded by folE [WP_001139616.1].
- 7,8-dihydroneopterin 3'-triphosphate <=> 7,8-dihydromonapterin triphosphate in the system. dihydroneopterin triphosphate 2'-epimerase (EC 5.1.99.7), encoded by folX [WP_000068455.1].
- 7,8-dihydromonapterin + NADPH + H+ => 5,6,7,8-tetrahydromonapterin + NADP+ in the system. dihydromonapterin reductase (EC 1.5.1.50), encoded by WP_044715104.1.

Genes: folX, folE, WP_044715104.1

Subsystem: tetrahydromonapterin biosynthesis